ecModel_batch (SysBioChalmers/EnzymeConstrained_humanModels): Pyrimidine metabolism (part 2 of 2)
Organism: Homo sapiens
387 reactions and 76 genes.

- 1.0522e-06 prot_Q9Y5B8 [extracellular] + pmet_HMR_4006_REV [cytosol] → ADP [cytosol] + UTP [cytosol]. (reversible) (No4), encoded by NME7.
- 1.0522e-06 prot_O75414 [extracellular] + pmet_HMR_4006_REV [cytosol] → ADP [cytosol] + UTP [cytosol]. (reversible) (No5), encoded by NME6.
- 1.0522e-06 prot_P15531 [extracellular] + pmet_HMR_4006_REV [cytosol] → ADP [cytosol] + UTP [cytosol]. (reversible) (No6), encoded by NME1.
- 1.0522e-06 prot_P22392 [extracellular] + pmet_HMR_4006_REV [cytosol] → ADP [cytosol] + UTP [cytosol]. (reversible) (No7), encoded by NME2.
- 2-deoxy-D-ribose-1-phosphate + H2O → deoxyribose + Pi in the cytosol. HMR_8072, no gene assigned.
- ADP + CTP → pmet_HMR_4030 in the mitochondria. (arm), encoded by NME1-NME2 or NME3 or NME4 or NME5 or NME7 or NME6 or NME1 or NME2.
- 1.213e-06 prot_Q13232 [extracellular] + pmet_HMR_4030 [mitochondria] → ATP [mitochondria] + CDP [mitochondria]. (No1), encoded by NME3.
- ATP + CDP → pmet_HMR_4030_REV in the mitochondria. (reversible) (arm), encoded by NME1-NME2 or NME3 or NME4 or NME5 or NME7 or NME6 or NME1 or NME2.
- 1.0522e-06 prot_Q13232 [extracellular] + pmet_HMR_4030_REV [mitochondria] → ADP [mitochondria] + CTP [mitochondria]. (reversible) (No1), encoded by NME3.
- 1.0522e-06 prot_O00746 [extracellular] + pmet_HMR_4030_REV [mitochondria] → ADP [mitochondria] + CTP [mitochondria]. (reversible) (No2), encoded by NME4.
- 1.0522e-06 prot_P56597 [extracellular] + pmet_HMR_4030_REV [mitochondria] → ADP [mitochondria] + CTP [mitochondria]. (reversible) (No3), encoded by NME5.
- 1.0522e-06 prot_Q9Y5B8 [extracellular] + pmet_HMR_4030_REV [mitochondria] → ADP [mitochondria] + CTP [mitochondria]. (reversible) (No4), encoded by NME7.
- 1.0522e-06 prot_O75414 [extracellular] + pmet_HMR_4030_REV [mitochondria] → ADP [mitochondria] + CTP [mitochondria]. (reversible) (No5), encoded by NME6.
- 1.0522e-06 prot_P15531 [extracellular] + pmet_HMR_4030_REV [mitochondria] → ADP [mitochondria] + CTP [mitochondria]. (reversible) (No6), encoded by NME1.
- 1.0522e-06 prot_P22392 [extracellular] + pmet_HMR_4030_REV [mitochondria] → ADP [mitochondria] + CTP [mitochondria]. (reversible) (No7), encoded by NME2.
- 1.213e-06 prot_O00746 [extracellular] + pmet_HMR_4030 [mitochondria] → ATP [mitochondria] + CDP [mitochondria]. (No2), encoded by NME4.
- 1.213e-06 prot_P56597 [extracellular] + pmet_HMR_4030 [mitochondria] → ATP [mitochondria] + CDP [mitochondria]. (No3), encoded by NME5.
- 1.213e-06 prot_Q9Y5B8 [extracellular] + pmet_HMR_4030 [mitochondria] → ATP [mitochondria] + CDP [mitochondria]. (No4), encoded by NME7.
- 1.213e-06 prot_O75414 [extracellular] + pmet_HMR_4030 [mitochondria] → ATP [mitochondria] + CDP [mitochondria]. (No5), encoded by NME6.
- 1.213e-06 prot_P15531 [extracellular] + pmet_HMR_4030 [mitochondria] → ATP [mitochondria] + CDP [mitochondria]. (No6), encoded by NME1.
- 1.213e-06 prot_P22392 [extracellular] + pmet_HMR_4030 [mitochondria] → ATP [mitochondria] + CDP [mitochondria]. (No7), encoded by NME2.
- ADP + dCTP → pmet_HMR_4670 in the cytosol. (arm), encoded by NME1-NME2 or NME3 or NME4 or NME5 or NME7 or NME6 or NME1 or NME2.
- 1.9841e-07 prot_Q13232 [extracellular] + pmet_HMR_4670 [cytosol] → ATP [cytosol] + dCDP [cytosol]. (No1), encoded by NME3.
- ADP [cytosol] + dCDP [cytosol] + 1.4775e-06 prot_P30085 [extracellular] → ATP [cytosol] + dCMP [cytosol]. (No1), encoded by CMPK1.
- dCMP + H2O → pmet_HMR_4510 in the cytosol. (arm), encoded by ACP3 or NT5C2 or NT5C1A or NT5C3A or NT5C or NT5E or NT5C3B or RBAK or NT5C1B or NT5M or NT5C1B-RDH14.
- 9.6117e-07 prot_P15309 [extracellular] + pmet_HMR_4510 [cytosol] → deoxycytidine [cytosol] + Pi [cytosol]. (No1), encoded by ACP3.
- ATP [cytosol] + deoxycytidine [cytosol] + 0.00069444 prot_P27707 [extracellular] → ADP [cytosol] + dCMP [cytosol] + H+ [cytosol]. (No1), encoded by DCK.
- ATP [cytosol] + dCMP [cytosol] + 3.8052e-06 prot_P30085 [extracellular] → ADP [cytosol] + dCDP [cytosol]. (reversible) (No1), encoded by CMPK1.
- ATP + dCDP → pmet_HMR_4670_REV in the cytosol. (reversible) (arm), encoded by NME1-NME2 or NME3 or NME4 or NME5 or NME7 or NME6 or NME1 or NME2.
- 1.0522e-06 prot_Q13232 [extracellular] + pmet_HMR_4670_REV [cytosol] → ADP [cytosol] + dCTP [cytosol]. (reversible) (No1), encoded by NME3.
- 1.0522e-06 prot_O00746 [extracellular] + pmet_HMR_4670_REV [cytosol] → ADP [cytosol] + dCTP [cytosol]. (reversible) (No2), encoded by NME4.
- 1.0522e-06 prot_P56597 [extracellular] + pmet_HMR_4670_REV [cytosol] → ADP [cytosol] + dCTP [cytosol]. (reversible) (No3), encoded by NME5.
- 1.0522e-06 prot_Q9Y5B8 [extracellular] + pmet_HMR_4670_REV [cytosol] → ADP [cytosol] + dCTP [cytosol]. (reversible) (No4), encoded by NME7.
- 1.0522e-06 prot_O75414 [extracellular] + pmet_HMR_4670_REV [cytosol] → ADP [cytosol] + dCTP [cytosol]. (reversible) (No5), encoded by NME6.
- 1.0522e-06 prot_P15531 [extracellular] + pmet_HMR_4670_REV [cytosol] → ADP [cytosol] + dCTP [cytosol]. (reversible) (No6), encoded by NME1.
- 1.0522e-06 prot_P22392 [extracellular] + pmet_HMR_4670_REV [cytosol] → ADP [cytosol] + dCTP [cytosol]. (reversible) (No7), encoded by NME2.
- deoxycytidine + H2O → pmet_HMR_4514 in the cytosol. (arm), encoded by AICDA or CDA.
- pmet_HMR_4514 [cytosol] + 2.8935e-07 prot_Q9GZX7 [extracellular] → deoxyuridine [cytosol] + NH3 [cytosol]. (No1), encoded by AICDA.
- deoxyuridine [cytosol] + dGTP [cytosol] + 5.2411e-05 prot_P04183 [extracellular] → dGDP [cytosol] + dUMP [cytosol] + H+ [cytosol]. (No1), encoded by TK1.
- dUMP + H2O → pmet_HMR_4642 in the cytosol. (arm), encoded by NT5C or NT5M.
- 2.8607e-07 prot_Q8TCD5 [extracellular] + pmet_HMR_4642 [cytosol] → deoxyuridine [cytosol] + Pi [cytosol]. (No1), encoded by NT5C.
- 2.8607e-07 prot_Q9NPB1 [extracellular] + pmet_HMR_4642 [cytosol] → deoxyuridine [cytosol] + Pi [cytosol]. (No2), encoded by NT5M.
- 5,10-methylene-THF [cytosol] + dUMP [cytosol] + 5.787e-06 prot_P04818 [extracellular] → dihydrofolate [cytosol] + dTMP [cytosol]. (No1), encoded by TYMS.
- dihydrofolate [cytosol] + dTMP [cytosol] + 5.787e-06 prot_P04818 [extracellular] → 5,10-methylene-THF [cytosol] + dUMP [cytosol]. (reversible) (No1), encoded by TYMS.
- dTMP + H2O → pmet_HMR_4056 in the cytosol. (arm), encoded by ACP3 or NT5C2 or NT5C1A or NT5C3A or NT5C or NT5E or NT5C3B or RBAK or NT5C1B or NT5M or NT5C1B-RDH14.
- 9.6117e-07 prot_P15309 [extracellular] + pmet_HMR_4056 [cytosol] → Pi [cytosol] + thymidine [cytosol]. (No1), encoded by ACP3.
- Pi + thymidine → pmet_HMR_4485_REV in the cytosol. (reversible) (arm), encoded by TYMP or PNP.
- 3.3875e-05 prot_P19971 [extracellular] + pmet_HMR_4485_REV [cytosol] → 2-deoxy-D-ribose-1-phosphate [cytosol] + thymine [cytosol]. (reversible) (No1), encoded by TYMP.
- 2-deoxy-D-ribose-1-phosphate + thymine → pmet_HMR_4485 in the cytosol. (arm), encoded by TYMP or PNP.
- 3.3875e-05 prot_P19971 [extracellular] + pmet_HMR_4485 [cytosol] → Pi [cytosol] + thymidine [cytosol]. (No1), encoded by TYMP.
- 2.5253e-06 prot_P00491 [extracellular] + pmet_HMR_4485 [cytosol] → Pi [cytosol] + thymidine [cytosol]. (No2), encoded by PNP.
- H+ [cytosol] + NADH [cytosol] + thymine [cytosol] + 0.00024958 prot_Q12882 [extracellular] → dihydrothymine [cytosol] + NAD+ [cytosol]. (No1), encoded by DPYD.
- dihydrothymine [cytosol] + H2O [cytosol] + 6.1728e-07 prot_Q14117 [extracellular] → 3-ureidoisobutyrate [cytosol] + H+ [cytosol]. (No1), encoded by DPYS.
- 3-ureidoisobutyrate [cytosol] + H+ [cytosol] + H2O [cytosol] + 0.0013694 prot_Q9UBR1 [extracellular] → CO2 [cytosol] + D-3-amino-isobutanoate [cytosol] + NH3 [cytosol]. (No1), encoded by UPB1.
- 3-ureidoisobutyrate [cytosol] + 2 H+ [cytosol] + H2O [cytosol] + 0.0013694 prot_Q9UBR1 [extracellular] → CO2 [cytosol] + D-3-amino-isobutanoate [cytosol] + NH4+ [cytosol]. Beta-Ureidopropionase (D-3-Amino-Isobutanoate Forming) (No1), encoded by UPB1.
- H+ [cytosol] + NADPH [cytosol] + thymine [cytosol] + 0.00024958 prot_Q12882 [extracellular] → dihydrothymine [cytosol] + NADP+ [cytosol]. (No1), encoded by DPYD.
- 2.5253e-06 prot_P00491 [extracellular] + pmet_HMR_4485_REV [cytosol] → 2-deoxy-D-ribose-1-phosphate [cytosol] + thymine [cytosol]. (reversible) (No2), encoded by PNP.
- 9.6117e-07 prot_P49902 [extracellular] + pmet_HMR_4056 [cytosol] → Pi [cytosol] + thymidine [cytosol]. (No2), encoded by NT5C2.
- 9.6117e-07 prot_Q9BXI3 [extracellular] + pmet_HMR_4056 [cytosol] → Pi [cytosol] + thymidine [cytosol]. (No3), encoded by NT5C1A.
- 9.6117e-07 prot_Q9H0P0 [extracellular] + pmet_HMR_4056 [cytosol] → Pi [cytosol] + thymidine [cytosol]. (No4), encoded by NT5C3A.
- 4.5687e-05 prot_Q8TCD5 [extracellular] + pmet_HMR_4056 [cytosol] → Pi [cytosol] + thymidine [cytosol]. (No5), encoded by NT5C.
- 9.6117e-07 prot_P21589 [extracellular] + pmet_HMR_4056 [cytosol] → Pi [cytosol] + thymidine [cytosol]. (No6), encoded by NT5E.
- 9.6117e-07 prot_Q969T7 [extracellular] + pmet_HMR_4056 [cytosol] → Pi [cytosol] + thymidine [cytosol]. (No7), encoded by NT5C3B.
- 9.6117e-07 prot_Q9NYW8 [extracellular] + pmet_HMR_4056 [cytosol] → Pi [cytosol] + thymidine [cytosol]. (No8), encoded by RBAK.
- 9.6117e-07 prot_Q96P26 [extracellular] + pmet_HMR_4056 [cytosol] → Pi [cytosol] + thymidine [cytosol]. (No9), encoded by NT5C1B.
- 4.5687e-05 prot_Q9NPB1 [extracellular] + pmet_HMR_4056 [cytosol] → Pi [cytosol] + thymidine [cytosol]. (No10), encoded by NT5M.
- ATP [cytosol] + dTMP [cytosol] + 9.2593e-05 prot_P23919 [extracellular] → ADP [cytosol] + dTDP [cytosol]. (reversible) (No1), encoded by DTYMK.
- ADP [cytosol] + dTDP [cytosol] + 5.787e-05 prot_P23919 [extracellular] → ATP [cytosol] + dTMP [cytosol]. (No1), encoded by DTYMK.
- dTDP + H+ + PEP → pmet_HMR_6627 in the cytosol. (arm), encoded by PKM or PKLR or ENSG00000262785.
- 2.3501e-07 prot_P14618 [extracellular] + pmet_HMR_6627 [cytosol] → dTTP [cytosol] + pyruvate [cytosol]. (No1), encoded by PKM.
- dADP + dTTP → pmet_HMR_6614 in the cytosol. (arm), encoded by NME1-NME2 or NME3 or NME4 or NME5 or NME7 or NME6 or NME1 or NME2.
- 1.9841e-07 prot_Q13232 [extracellular] + pmet_HMR_6614 [cytosol] → dATP [cytosol] + dTDP [cytosol]. (No1), encoded by NME3.
- dATP + dTDP → pmet_HMR_6614_REV in the cytosol. (reversible) (arm), encoded by NME1-NME2 or NME3 or NME4 or NME5 or NME7 or NME6 or NME1 or NME2.
- 2.0886e-05 prot_Q13232 [extracellular] + pmet_HMR_6614_REV [cytosol] → dADP [cytosol] + dTTP [cytosol]. (reversible) (No1), encoded by NME3.
- ADP + dTTP → pmet_HMR_4635 in the cytosol. (arm), encoded by NME1-NME2 or NME3 or NME4 or NME5 or NME7 or NME6 or NME1 or NME2.
- 1.9841e-07 prot_Q13232 [extracellular] + pmet_HMR_4635 [cytosol] → ATP [cytosol] + dTDP [cytosol]. (No1), encoded by NME3.
- ATP + dTDP → pmet_HMR_4635_REV in the cytosol. (reversible) (arm), encoded by NME1-NME2 or NME3 or NME4 or NME5 or NME7 or NME6 or NME1 or NME2.
- 2.0886e-05 prot_Q13232 [extracellular] + pmet_HMR_4635_REV [cytosol] → ADP [cytosol] + dTTP [cytosol]. (reversible) (No1), encoded by NME3.
- dTTP + pyruvate → pmet_HMR_6627_REV in the cytosol. (reversible) (arm), encoded by PKM or PKLR or ENSG00000262785.
- 2.3501e-07 prot_P14618 [extracellular] + pmet_HMR_6627_REV [cytosol] → dTDP [cytosol] + H+ [cytosol] + PEP [cytosol]. (reversible) (No1), encoded by PKM.
- H+ + PEP + UDP → pmet_HMR_4210 in the cytosol. (arm), encoded by PKM or PKLR or ENSG00000262785.
- 2.3501e-07 prot_P14618 [extracellular] + pmet_HMR_4210 [cytosol] → pyruvate [cytosol] + UTP [cytosol]. (No1), encoded by PKM.
- 2.3501e-07 prot_P30613 [extracellular] + pmet_HMR_4210 [cytosol] → pyruvate [cytosol] + UTP [cytosol]. (No2), encoded by PKLR.
- 2.3501e-07 prot_P30613 [extracellular] + pmet_HMR_6627_REV [cytosol] → dTDP [cytosol] + H+ [cytosol] + PEP [cytosol]. (reversible) (No2), encoded by PKLR.
- 2.0886e-05 prot_O00746 [extracellular] + pmet_HMR_4635_REV [cytosol] → ADP [cytosol] + dTTP [cytosol]. (reversible) (No2), encoded by NME4.
- 2.0886e-05 prot_P56597 [extracellular] + pmet_HMR_4635_REV [cytosol] → ADP [cytosol] + dTTP [cytosol]. (reversible) (No3), encoded by NME5.
- 2.0886e-05 prot_Q9Y5B8 [extracellular] + pmet_HMR_4635_REV [cytosol] → ADP [cytosol] + dTTP [cytosol]. (reversible) (No4), encoded by NME7.
- 2.0886e-05 prot_O75414 [extracellular] + pmet_HMR_4635_REV [cytosol] → ADP [cytosol] + dTTP [cytosol]. (reversible) (No5), encoded by NME6.
- 2.0886e-05 prot_P15531 [extracellular] + pmet_HMR_4635_REV [cytosol] → ADP [cytosol] + dTTP [cytosol]. (reversible) (No6), encoded by NME1.
- 2.0886e-05 prot_P22392 [extracellular] + pmet_HMR_4635_REV [cytosol] → ADP [cytosol] + dTTP [cytosol]. (reversible) (No7), encoded by NME2.
- 1.9841e-07 prot_O00746 [extracellular] + pmet_HMR_4635 [cytosol] → ATP [cytosol] + dTDP [cytosol]. (No2), encoded by NME4.
- 1.9841e-07 prot_P56597 [extracellular] + pmet_HMR_4635 [cytosol] → ATP [cytosol] + dTDP [cytosol]. (No3), encoded by NME5.
- 1.9841e-07 prot_Q9Y5B8 [extracellular] + pmet_HMR_4635 [cytosol] → ATP [cytosol] + dTDP [cytosol]. (No4), encoded by NME7.
- 1.9841e-07 prot_O75414 [extracellular] + pmet_HMR_4635 [cytosol] → ATP [cytosol] + dTDP [cytosol]. (No5), encoded by NME6.
- 1.9841e-07 prot_P15531 [extracellular] + pmet_HMR_4635 [cytosol] → ATP [cytosol] + dTDP [cytosol]. (No6), encoded by NME1.
- 1.9841e-07 prot_P22392 [extracellular] + pmet_HMR_4635 [cytosol] → ATP [cytosol] + dTDP [cytosol]. (No7), encoded by NME2.
- 2.0886e-05 prot_O00746 [extracellular] + pmet_HMR_6614_REV [cytosol] → dADP [cytosol] + dTTP [cytosol]. (reversible) (No2), encoded by NME4.
- 2.0886e-05 prot_P56597 [extracellular] + pmet_HMR_6614_REV [cytosol] → dADP [cytosol] + dTTP [cytosol]. (reversible) (No3), encoded by NME5.
- 2.0886e-05 prot_Q9Y5B8 [extracellular] + pmet_HMR_6614_REV [cytosol] → dADP [cytosol] + dTTP [cytosol]. (reversible) (No4), encoded by NME7.
- 2.0886e-05 prot_O75414 [extracellular] + pmet_HMR_6614_REV [cytosol] → dADP [cytosol] + dTTP [cytosol]. (reversible) (No5), encoded by NME6.
- 2.0886e-05 prot_P15531 [extracellular] + pmet_HMR_6614_REV [cytosol] → dADP [cytosol] + dTTP [cytosol]. (reversible) (No6), encoded by NME1.
- 2.0886e-05 prot_P22392 [extracellular] + pmet_HMR_6614_REV [cytosol] → dADP [cytosol] + dTTP [cytosol]. (reversible) (No7), encoded by NME2.
- 1.9841e-07 prot_O00746 [extracellular] + pmet_HMR_6614 [cytosol] → dATP [cytosol] + dTDP [cytosol]. (No2), encoded by NME4.
- 1.9841e-07 prot_P56597 [extracellular] + pmet_HMR_6614 [cytosol] → dATP [cytosol] + dTDP [cytosol]. (No3), encoded by NME5.
- 1.9841e-07 prot_Q9Y5B8 [extracellular] + pmet_HMR_6614 [cytosol] → dATP [cytosol] + dTDP [cytosol]. (No4), encoded by NME7.
- 1.9841e-07 prot_O75414 [extracellular] + pmet_HMR_6614 [cytosol] → dATP [cytosol] + dTDP [cytosol]. (No5), encoded by NME6.
- 1.9841e-07 prot_P15531 [extracellular] + pmet_HMR_6614 [cytosol] → dATP [cytosol] + dTDP [cytosol]. (No6), encoded by NME1.
- 1.9841e-07 prot_P22392 [extracellular] + pmet_HMR_6614 [cytosol] → dATP [cytosol] + dTDP [cytosol]. (No7), encoded by NME2.
- 2.3501e-07 prot_P30613 [extracellular] + pmet_HMR_6627 [cytosol] → dTTP [cytosol] + pyruvate [cytosol]. (No2), encoded by PKLR.
- pmet_HMR_4514 [cytosol] + 3.7639e-07 prot_P32320 [extracellular] → deoxyuridine [cytosol] + NH3 [cytosol]. (No2), encoded by CDA.
- 9.6117e-07 prot_P49902 [extracellular] + pmet_HMR_4510 [cytosol] → deoxycytidine [cytosol] + Pi [cytosol]. (No2), encoded by NT5C2.
- 9.6117e-07 prot_Q9BXI3 [extracellular] + pmet_HMR_4510 [cytosol] → deoxycytidine [cytosol] + Pi [cytosol]. (No3), encoded by NT5C1A.
- 9.6117e-07 prot_Q9H0P0 [extracellular] + pmet_HMR_4510 [cytosol] → deoxycytidine [cytosol] + Pi [cytosol]. (No4), encoded by NT5C3A.
- 2.8607e-07 prot_Q8TCD5 [extracellular] + pmet_HMR_4510 [cytosol] → deoxycytidine [cytosol] + Pi [cytosol]. (No5), encoded by NT5C.
- 9.6117e-07 prot_P21589 [extracellular] + pmet_HMR_4510 [cytosol] → deoxycytidine [cytosol] + Pi [cytosol]. (No6), encoded by NT5E.
- 9.6117e-07 prot_Q969T7 [extracellular] + pmet_HMR_4510 [cytosol] → deoxycytidine [cytosol] + Pi [cytosol]. (No7), encoded by NT5C3B.
- 2.8607e-07 prot_Q9NYW8 [extracellular] + pmet_HMR_4510 [cytosol] → deoxycytidine [cytosol] + Pi [cytosol]. (No8), encoded by RBAK.
- 9.6117e-07 prot_Q96P26 [extracellular] + pmet_HMR_4510 [cytosol] → deoxycytidine [cytosol] + Pi [cytosol]. (No9), encoded by NT5C1B.
- 2.8607e-07 prot_Q9NPB1 [extracellular] + pmet_HMR_4510 [cytosol] → deoxycytidine [cytosol] + Pi [cytosol]. (No10), encoded by NT5M.
- 1.9841e-07 prot_O00746 [extracellular] + pmet_HMR_4670 [cytosol] → ATP [cytosol] + dCDP [cytosol]. (No2), encoded by NME4.
- 1.9841e-07 prot_P56597 [extracellular] + pmet_HMR_4670 [cytosol] → ATP [cytosol] + dCDP [cytosol]. (No3), encoded by NME5.
- 1.9841e-07 prot_Q9Y5B8 [extracellular] + pmet_HMR_4670 [cytosol] → ATP [cytosol] + dCDP [cytosol]. (No4), encoded by NME7.
- 1.9841e-07 prot_O75414 [extracellular] + pmet_HMR_4670 [cytosol] → ATP [cytosol] + dCDP [cytosol]. (No5), encoded by NME6.
- 1.9841e-07 prot_P15531 [extracellular] + pmet_HMR_4670 [cytosol] → ATP [cytosol] + dCDP [cytosol]. (No6), encoded by NME1.
- 1.9841e-07 prot_P22392 [extracellular] + pmet_HMR_4670 [cytosol] → ATP [cytosol] + dCDP [cytosol]. (No7), encoded by NME2.
- dADP + dTTP → pmet_HMR_6615 in the mitochondria. (arm), encoded by NME1-NME2 or NME3 or NME4 or NME5 or NME7 or NME6 or NME1 or NME2.
- 1.9841e-07 prot_Q13232 [extracellular] + pmet_HMR_6615 [mitochondria] → dATP [mitochondria] + dTDP [mitochondria]. (No1), encoded by NME3.
- dATP + dTDP → pmet_HMR_6615_REV in the mitochondria. (reversible) (arm), encoded by NME1-NME2 or NME3 or NME4 or NME5 or NME7 or NME6 or NME1 or NME2.
- 2.0886e-05 prot_Q13232 [extracellular] + pmet_HMR_6615_REV [mitochondria] → dADP [mitochondria] + dTTP [mitochondria]. (reversible) (No1), encoded by NME3.
- dADP [mitochondria] + dTDP [mitochondria] + 5.787e-05 prot_P23919 [extracellular] → dATP [mitochondria] + dTMP [mitochondria]. (No1), encoded by DTYMK.
- dATP [mitochondria] + dTMP [mitochondria] + 9.2593e-05 prot_P23919 [extracellular] → dADP [mitochondria] + dTDP [mitochondria]. (reversible) (No1), encoded by DTYMK.
- dTMP + H2O → pmet_HMR_4484 in the mitochondria. (arm), encoded by ACP3 or NT5C2 or NT5C1A or NT5C3A or NT5C or NT5E or NT5C3B or RBAK or NT5C1B or NT5M or NT5C1B-RDH14.
- 9.6117e-07 prot_P15309 [extracellular] + pmet_HMR_4484 [mitochondria] → Pi [mitochondria] + thymidine [mitochondria]. (No1), encoded by ACP3.
- 9.6117e-07 prot_P49902 [extracellular] + pmet_HMR_4484 [mitochondria] → Pi [mitochondria] + thymidine [mitochondria]. (No2), encoded by NT5C2.
- 9.6117e-07 prot_Q9BXI3 [extracellular] + pmet_HMR_4484 [mitochondria] → Pi [mitochondria] + thymidine [mitochondria]. (No3), encoded by NT5C1A.
- 9.6117e-07 prot_Q9H0P0 [extracellular] + pmet_HMR_4484 [mitochondria] → Pi [mitochondria] + thymidine [mitochondria]. (No4), encoded by NT5C3A.
- 4.5687e-05 prot_Q8TCD5 [extracellular] + pmet_HMR_4484 [mitochondria] → Pi [mitochondria] + thymidine [mitochondria]. (No5), encoded by NT5C.
- 9.6117e-07 prot_P21589 [extracellular] + pmet_HMR_4484 [mitochondria] → Pi [mitochondria] + thymidine [mitochondria]. (No6), encoded by NT5E.
- 9.6117e-07 prot_Q969T7 [extracellular] + pmet_HMR_4484 [mitochondria] → Pi [mitochondria] + thymidine [mitochondria]. (No7), encoded by NT5C3B.
- 9.6117e-07 prot_Q9NYW8 [extracellular] + pmet_HMR_4484 [mitochondria] → Pi [mitochondria] + thymidine [mitochondria]. (No8), encoded by RBAK.
- 9.6117e-07 prot_Q96P26 [extracellular] + pmet_HMR_4484 [mitochondria] → Pi [mitochondria] + thymidine [mitochondria]. (No9), encoded by NT5C1B.
- 4.5687e-05 prot_Q9NPB1 [extracellular] + pmet_HMR_4484 [mitochondria] → Pi [mitochondria] + thymidine [mitochondria]. (No10), encoded by NT5M.
- ATP [mitochondria] + dTMP [mitochondria] + 9.2593e-05 prot_P23919 [extracellular] → ADP [mitochondria] + dTDP [mitochondria]. DTMP Kinase in Mitochondria (No1), encoded by DTYMK.
- 2.0886e-05 prot_O00746 [extracellular] + pmet_HMR_6615_REV [mitochondria] → dADP [mitochondria] + dTTP [mitochondria]. (reversible) (No2), encoded by NME4.
- 2.0886e-05 prot_P56597 [extracellular] + pmet_HMR_6615_REV [mitochondria] → dADP [mitochondria] + dTTP [mitochondria]. (reversible) (No3), encoded by NME5.
- 2.0886e-05 prot_Q9Y5B8 [extracellular] + pmet_HMR_6615_REV [mitochondria] → dADP [mitochondria] + dTTP [mitochondria]. (reversible) (No4), encoded by NME7.
- 2.0886e-05 prot_O75414 [extracellular] + pmet_HMR_6615_REV [mitochondria] → dADP [mitochondria] + dTTP [mitochondria]. (reversible) (No5), encoded by NME6.
- 2.0886e-05 prot_P15531 [extracellular] + pmet_HMR_6615_REV [mitochondria] → dADP [mitochondria] + dTTP [mitochondria]. (reversible) (No6), encoded by NME1.
- 2.0886e-05 prot_P22392 [extracellular] + pmet_HMR_6615_REV [mitochondria] → dADP [mitochondria] + dTTP [mitochondria]. (reversible) (No7), encoded by NME2.
- 1.9841e-07 prot_O00746 [extracellular] + pmet_HMR_6615 [mitochondria] → dATP [mitochondria] + dTDP [mitochondria]. (No2), encoded by NME4.
- 1.9841e-07 prot_P56597 [extracellular] + pmet_HMR_6615 [mitochondria] → dATP [mitochondria] + dTDP [mitochondria]. (No3), encoded by NME5.
- 1.9841e-07 prot_Q9Y5B8 [extracellular] + pmet_HMR_6615 [mitochondria] → dATP [mitochondria] + dTDP [mitochondria]. (No4), encoded by NME7.
- 1.9841e-07 prot_O75414 [extracellular] + pmet_HMR_6615 [mitochondria] → dATP [mitochondria] + dTDP [mitochondria]. (No5), encoded by NME6.
- 1.9841e-07 prot_P15531 [extracellular] + pmet_HMR_6615 [mitochondria] → dATP [mitochondria] + dTDP [mitochondria]. (No6), encoded by NME1.
- 1.9841e-07 prot_P22392 [extracellular] + pmet_HMR_6615 [mitochondria] → dATP [mitochondria] + dTDP [mitochondria]. (No7), encoded by NME2.
- dADP + dTTP → pmet_HMR_6616 in the nucleus. (arm), encoded by NME1-NME2 or NME3 or NME4 or NME5 or NME7 or NME6 or NME1 or NME2.
- 1.9841e-07 prot_Q13232 [extracellular] + pmet_HMR_6616 [nucleus] → dATP [nucleus] + dTDP [nucleus]. (No1), encoded by NME3.
- dATP + dTDP → pmet_HMR_6616_REV in the nucleus. (reversible) (arm), encoded by NME1-NME2 or NME3 or NME4 or NME5 or NME7 or NME6 or NME1 or NME2.
- 2.0886e-05 prot_Q13232 [extracellular] + pmet_HMR_6616_REV [nucleus] → dADP [nucleus] + dTTP [nucleus]. (reversible) (No1), encoded by NME3.
- 2.0886e-05 prot_O00746 [extracellular] + pmet_HMR_6616_REV [nucleus] → dADP [nucleus] + dTTP [nucleus]. (reversible) (No2), encoded by NME4.
- 2.0886e-05 prot_P56597 [extracellular] + pmet_HMR_6616_REV [nucleus] → dADP [nucleus] + dTTP [nucleus]. (reversible) (No3), encoded by NME5.
- 2.0886e-05 prot_Q9Y5B8 [extracellular] + pmet_HMR_6616_REV [nucleus] → dADP [nucleus] + dTTP [nucleus]. (reversible) (No4), encoded by NME7.
- 2.0886e-05 prot_O75414 [extracellular] + pmet_HMR_6616_REV [nucleus] → dADP [nucleus] + dTTP [nucleus]. (reversible) (No5), encoded by NME6.
- 2.0886e-05 prot_P15531 [extracellular] + pmet_HMR_6616_REV [nucleus] → dADP [nucleus] + dTTP [nucleus]. (reversible) (No6), encoded by NME1.
- 2.0886e-05 prot_P22392 [extracellular] + pmet_HMR_6616_REV [nucleus] → dADP [nucleus] + dTTP [nucleus]. (reversible) (No7), encoded by NME2.
- 1.9841e-07 prot_O00746 [extracellular] + pmet_HMR_6616 [nucleus] → dATP [nucleus] + dTDP [nucleus]. (No2), encoded by NME4.
- 1.9841e-07 prot_P56597 [extracellular] + pmet_HMR_6616 [nucleus] → dATP [nucleus] + dTDP [nucleus]. (No3), encoded by NME5.
- 1.9841e-07 prot_Q9Y5B8 [extracellular] + pmet_HMR_6616 [nucleus] → dATP [nucleus] + dTDP [nucleus]. (No4), encoded by NME7.
- 1.9841e-07 prot_O75414 [extracellular] + pmet_HMR_6616 [nucleus] → dATP [nucleus] + dTDP [nucleus]. (No5), encoded by NME6.
- 1.9841e-07 prot_P15531 [extracellular] + pmet_HMR_6616 [nucleus] → dATP [nucleus] + dTDP [nucleus]. (No6), encoded by NME1.
- 1.9841e-07 prot_P22392 [extracellular] + pmet_HMR_6616 [nucleus] → dATP [nucleus] + dTDP [nucleus]. (No7), encoded by NME2.
- 2-methyl-3-oxopropanoate [mitochondria] + alanine [mitochondria] + 6.1728e-06 prot_Q9BYV1 [extracellular] → D-3-amino-isobutanoate [mitochondria] + pyruvate [mitochondria]. (No1), encoded by AGXT2.
- D-3-amino-isobutanoate [mitochondria] + pyruvate [mitochondria] + 0.0007716 prot_Q9BYV1 [extracellular] → 2-methyl-3-oxopropanoate [mitochondria] + alanine [mitochondria]. (reversible) (No1), encoded by AGXT2.
- H2O + dGTP + 4.2735e-07 prot_Q9BY32 → H+ + PPi + dGMP in the extracellular. 2-Deoxyguanosine 5-Triphosphate Pyrophosphohydrolase (No1), encoded by ITPA.
- H+ + PPi + dGMP + 4.2735e-07 prot_Q9BY32 → H2O + dGTP in the extracellular. 2-Deoxyguanosine 5-Triphosphate Pyrophosphohydrolase (reversible) (No1), encoded by ITPA.
- H2O + dTDP → pmet_r0494 in the extracellular. DTDP Diphosphohydrolase (arm), encoded by ENTPD1 or ENTPD3 or ENTPD8.
- 2.0949e-07 prot_P49961 + pmet_r0494 → H+ + Pi + dTMP in the extracellular. DTDP Diphosphohydrolase (No1), encoded by ENTPD1.
- H+ + Pi + dTMP → pmet_r0494_REV in the extracellular. DTDP Diphosphohydrolase (reversible) (arm), encoded by ENTPD1 or ENTPD3 or ENTPD8.
- 2.0949e-07 prot_P49961 + pmet_r0494_REV → H2O + dTDP in the extracellular. DTDP Diphosphohydrolase (reversible) (No1), encoded by ENTPD1.
- H+ + Pi + dTDP → pmet_r0497_REV in the extracellular. DTTP Nucleotidohydrolase (reversible) (arm), encoded by ENTPD1 or ENTPD3 or ENTPD8.
- 2.0949e-07 prot_P49961 + pmet_r0497_REV → H2O + dTTP in the extracellular. DTTP Nucleotidohydrolase (reversible) (No1), encoded by ENTPD1.
- H2O + dTTP → pmet_r0497 in the extracellular. DTTP Nucleotidohydrolase (arm), encoded by ENTPD1 or ENTPD3 or ENTPD8.
- 9.7775e-08 prot_P49961 + pmet_r0497 → H+ + Pi + dTDP in the extracellular. DTTP Nucleotidohydrolase (No1), encoded by ENTPD1.
- 9.7775e-08 prot_O75355 + pmet_r0497 → H+ + Pi + dTDP in the extracellular. DTTP Nucleotidohydrolase (No2), encoded by ENTPD3.
- 9.7775e-08 prot_Q5MY95 + pmet_r0497 → H+ + Pi + dTDP in the extracellular. DTTP Nucleotidohydrolase (No3), encoded by ENTPD8.
- 2.0949e-07 prot_O75355 + pmet_r0497_REV → H2O + dTTP in the extracellular. DTTP Nucleotidohydrolase (reversible) (No2), encoded by ENTPD3.
- 2.0949e-07 prot_Q5MY95 + pmet_r0497_REV → H2O + dTTP in the extracellular. DTTP Nucleotidohydrolase (reversible) (No3), encoded by ENTPD8.
- 2.0949e-07 prot_O75355 + pmet_r0494_REV → H2O + dTDP in the extracellular. DTDP Diphosphohydrolase (reversible) (No2), encoded by ENTPD3.
- 2.0949e-07 prot_Q5MY95 + pmet_r0494_REV → H2O + dTDP in the extracellular. DTDP Diphosphohydrolase (reversible) (No3), encoded by ENTPD8.
- 2.0949e-07 prot_O75355 + pmet_r0494 → H+ + Pi + dTMP in the extracellular. DTDP Diphosphohydrolase (No2), encoded by ENTPD3.
- 2.0949e-07 prot_Q5MY95 + pmet_r0494 → H+ + Pi + dTMP in the extracellular. DTDP Diphosphohydrolase (No3), encoded by ENTPD8.